One subsystem of Path2Models BMID000000140445, a genome-scale metabolic model of Puniceispirillum marinum (strain IMCC1322): 23 reactions and 26 genes.
The model assigns no subsystems; reactions are grouped by the KEGG pathway of their KEGG reaction, so a group may be only a fragment of its pathway. Arrows are two-way because the pipeline did not curate directions.

reaction | equation | compartment | EC | gene rule | PMID
Maleate cis-trans-isomerase | fumarate(2-) <-> maleate(2-) | intracellular | 5.2.1.1 | SAR116_0770 | -
maleamate amidohydrolase | H2O + maleamate <-> maleate(2-) + NH4(+) | intracellular | 3.5.1.107 | - | -
deamido-NAD+:ammonia ligase (AMP-forming) | H(+) + diphosphate(3-) + AMP + NAD(+) <-> NH4(+) + ATP + deamido-NAD(2-) | intracellular | 6.3.1.5, 6.3.5.1 | SAR116_0680 or MetaCyc_GI1I_694_MONOMER | -
ATP:nicotinamide-nucleotide adenylyltransferase | H(+) + nicotinate beta-D-ribonucleotide + ATP <-> diphosphate(3-) + deamido-NAD(2-) | intracellular | 2.7.7.1, 2.7.7.18 | SAR116_1851 or MetaCyc_GI1I_1874_MONOMER or MetaCyc_GI1I_1875_MONOMER | -
Deamido-NAD+:L-glutamine amido-ligase (AMP-forming) | H2O + ATP + deamido-NAD(2-) + L-glutamine zwitterion <-> H(+) + diphosphate(3-) + AMP + NAD(+) + L-glutamate | intracellular | 6.3.1.5, 6.3.5.1 | SAR116_0680 or MetaCyc_GI1I_694_MONOMER | -
ATP:nicotinamide-nucleotide adenylyltransferase | H(+) + ATP + beta-nicotinamide D-ribonucleotide <-> diphosphate(3-) + NAD(+) | intracellular | 2.7.7.1, 2.7.7.18 | SAR116_1851 | -
ATP:NAD+ 2'-phosphotransferase | H(+) + NADP(+) + ADP <-> ATP + NAD(+) | intracellular | 2.7.1.23 | SAR116_0024 or SAR116_1339 or SAR116_1340 or SAR116_1341 or MetaCyc_GI1I_24_MONOMER | -
NADPH:NAD+ oxidoreductase | NADPH + NAD(+) <-> NADH(2-) + NADP(+) | intracellular | 1.6.1.1, 1.6.1.2 | SAR116_1339 or SAR116_1340 or SAR116_1341 or SAR116_0024 or MetaCyc_GI1I_1359_MONOMER or MetaCyc_GI1I_1360_MONOMER or MetaCyc_GI1I_1361_MONOMER | -
6-hydroxy-3-succinoylpyridine hydrolase | 2 H(+) + 2 NADH(2-) + dioxygen + 4-(6-hydroxypyridin-3-yl)-4-oxobutanoate <-> 4-oxobutanoate + H2O + 2 NAD(+) + pyridine-2,5-diol | intracellular | 1.14.13.163, 3.7.1.- | - | -
2,5-dihydroxypyridine:oxygen 5,6-oxidoreductase | H(+) + N-formylmaleamate <-> dioxygen + pyridine-2,5-diol | intracellular | 1.13.11.9 | MetaCyc_GI1I_293_MONOMER | -
L-aspartate:oxygen oxidoreductase | H(+) + hydrogen peroxide + Iminoaspartate <-> dioxygen + L-aspartate(1-) | intracellular | 1.4.3.16 | MetaCyc_GI1I_1058_MONOMER | -
NAD nucleosidase, mitochondrial | H2O + NAD(+) <-> H(+) + nicotinamide + ADP-D-ribose | intracellular | 3.2.2.5, 3.2.2.6, 3.5.1.- | - | -
Nicotinamide amidohydrolase | H2O + nicotinamide <-> NH4(+) + nicotinate | intracellular | 3.5.1.19 | SAR116_2021 or MetaCyc_GI1I_611_MONOMER or MetaCyc_GI1I_2092_MONOMER or MetaCyc_GI1I_2050_MONOMER | -
Nicotinate D-ribonucleotide:diphosphate phosphoribosyltransferase | H(+) + nicotinate + 5-phosphoribosyl diphosphate <-> diphosphate(3-) + nicotinate beta-D-ribonucleotide | intracellular | 2.4.2.11 | SAR116_0681 or MetaCyc_GI1I_12_MONOMER | -
Nicotinate D-ribonucleotide phosphohydrolase | nicotinate beta-D-ribonucleotide + H2O <-> beta-D-ribosylnicotinate + phosphate | intracellular | 3.1.3.5 | SAR116_0411 | -
Nicotinate-nucleotide:pyrophosphate phosphoribosyltransferase (carboxylating) | 2 H(+) + 5-phosphoribosyl diphosphate + quinolinate(2-) <-> diphosphate(3-) + CO(2) + nicotinate beta-D-ribonucleotide | intracellular | 2.4.2.19 | - | -
Nicotinamide-D-ribonucleotide amidohydrolase | H2O + beta-nicotinamide D-ribonucleotide <-> NH4(+) + nicotinate beta-D-ribonucleotide | intracellular | 3.5.1.42 | MetaCyc_GI1I_217_MONOMER | -
Nicotinamide D-ribonucleotide phosphoribohydrolase | H2O + beta-nicotinamide D-ribonucleotide <-> H(+) + nicotinamide + D-ribose 5-phosphate | intracellular | 3.2.2.14 | - | -
NAD+ phosphohydrolase | H2O + NAD(+) <-> 2 H(+) + AMP + beta-nicotinamide D-ribonucleotide | intracellular | 3.6.1.22, 3.6.1.9, 6.5.1.2 | - | -
Nicotinamide ribonucleotide phosphohydrolase | H2O + beta-nicotinamide D-ribonucleotide <-> beta-nicotinamide D-riboside + phosphate | intracellular | 3.1.3.5 | SAR116_0411 or MetaCyc_GI1I_419_MONOMER or MetaCyc_GI1I_1520_MONOMER | -
NADP+ 2'-phosphohydrolase | H2O + NADP(+) <-> NAD(+) + phosphate | intracellular | 3.1.3.- | - | -
N-formylmaleamic acid amidohydrolase | H2O + N-formylmaleamate <-> H(+) + formate + maleamate | intracellular | 3.5.1.106 | - | -
glycerone phosphate:iminosuccinate alkyltransferase (cyclizing) | Iminoaspartate + glycerone phosphate <-> 2 H2O + quinolinate(2-) + phosphate | intracellular | 2.5.1.72 | - | -

Subsystem: Nicotinate and nicotinamide metabolism